# Nucleotide metabolism - Streptomyces coeruleorubidus
KEGG pathway scoe01232
Organism: Streptomyces coeruleorubidus (Prokaryotes > Bacteria > Actinomycetota > Streptomyces)
The steps and any description are KEGG's general ones. This genome's genes are matched to them by orthology.
Class: Pathway map

Deoxyribonucleotide biosynthesis, ADP/GDP/CDP/UDP => dATP/dGTP/dCTP/dUTP (module M00053, complete in this genome):
Step 1: ADP => dADP. dADP + Thioredoxin disulfide + H2O <=> Thioredoxin + ADP (R02017, EC 1.17.4.1). Catalysed by ribonucleoside-diphosphate reductase alpha chain: CP976_28760, CP976_31845; ribonucleoside-diphosphate reductase beta chain: CP976_28755.
Step 2: dADP <=> dATP. ATP + dADP <=> ADP + dATP (R01137, EC 2.7.4.6). Catalysed by nucleoside-diphosphate kinase: CP976_15200.
Step 3: New starting compound: GDP => dGDP. dGDP + Thioredoxin disulfide + H2O <=> GDP + Thioredoxin (R02019, EC 1.17.4.1). Catalysed by ribonucleoside-diphosphate reductase alpha chain: CP976_28760, CP976_31845; ribonucleoside-diphosphate reductase beta chain: CP976_28755.
Step 4: dGDP <=> dGTP. ATP + dGDP <=> ADP + dGTP (R01857, EC 2.7.4.6). Catalysed by nucleoside-diphosphate kinase: CP976_15200.
Step 5: New starting compound: CDP => dCDP. dCDP + Thioredoxin disulfide + H2O <=> Thioredoxin + CDP (R02024, EC 1.17.4.1). Catalysed by ribonucleoside-diphosphate reductase alpha chain: CP976_28760, CP976_31845; ribonucleoside-diphosphate reductase beta chain: CP976_28755.
Step 6: dCDP <=> dCTP. ATP + dCDP <=> ADP + dCTP (R02326, EC 2.7.4.6). Catalysed by nucleoside-diphosphate kinase: CP976_15200.
Step 7: New starting compound: UDP <=> dUDP. dUDP + Thioredoxin disulfide + H2O <=> Thioredoxin + UDP (R02018, EC 1.17.4.1). Catalysed by ribonucleoside-diphosphate reductase alpha chain: CP976_28760, CP976_31845; ribonucleoside-diphosphate reductase beta chain: CP976_28755.
Step 8: dUDP <=> dUTP. ATP + dUDP <=> ADP + dUTP (R02331, EC 2.7.4.6). Catalysed by nucleoside-diphosphate kinase: CP976_15200.

Pyrimidine deoxyribonucleotide biosynthesis, UDP => dTTP (module M00938, complete in this genome):
Step 1: UDP <=> dUDP. Reaction R02018 (CP976_28760, CP976_31845, CP976_28755), as in step 7 of module M00053.
Step 2: dUDP <=> dUTP. Reaction R02331 (CP976_15200), as in step 8 of module M00053.
Step 3: dUTP => dUMP. dUTP + H2O <=> dUMP + Diphosphate (R02100, EC 3.6.1.23). Catalysed by dUTP diphosphatase: CP976_32140.
Step 4: dUMP => dTMP. 5,10-Methylenetetrahydrofolate + dUMP + NADPH + H+ <=> Tetrahydrofolate + dTMP + NADP+ (R06613, EC 2.1.1.148). Catalysed by thymidylate synthase (FAD): CP976_31515.
Step 5: dTMP => dTDP. ATP + dTMP <=> ADP + dTDP (R02094, EC 2.7.4.9). Catalysed by dTMP kinase: CP976_24000.
Step 6: dTDP <=> dTTP. ATP + dTDP <=> ADP + dTTP (R02093, EC 2.7.4.6). Catalysed by nucleoside-diphosphate kinase: CP976_15200.

Guanine ribonucleotide biosynthesis, IMP => GDP,GTP (module M00050, complete in this genome):
Step 1: IMP => Xanthosine 5'-phosphate. IMP + NAD+ + H2O <=> Xanthosine 5'-phosphate + NADH + H+ (R01130, EC 1.1.1.205). Catalysed by IMP dehydrogenase: guaB (CP976_26455), CP976_26460.
Step 2: Xanthosine 5'-phosphate => GMP. ATP + Xanthosine 5'-phosphate + Ammonia <=> AMP + Diphosphate + GMP (R01230, EC 6.3.5.2). Catalysed by GMP synthase (glutamine-hydrolysing): CP976_26540. Alternatively: ATP + Xanthosine 5'-phosphate + L-Glutamine + H2O <=> AMP + Diphosphate + GMP + L-Glutamate (R01231, EC 6.3.5.2). Catalysed by GMP synthase (glutamine-hydrolysing): CP976_26540.
Step 3: GMP <=> GDP. ATP + GMP <=> ADP + GDP (R00332, EC 2.7.4.8). Catalysed by guanylate kinase: CP976_08335, CP976_16905.
Step 4: GDP <=> GTP. ATP + GDP <=> ADP + GTP (R00330, EC 2.7.4.6). Catalysed by nucleoside-diphosphate kinase: CP976_15200.

Pyrimidine ribonucleotide biosynthesis, UMP => UDP/UTP,CDP/CTP (module M00052, complete in this genome):
Step 1: UMP <=> UDP. ATP + UMP <=> ADP + UDP (R00158, EC 2.7.4.22). Catalysed by uridylate kinase: CP976_31015.
Step 2: UDP <=> UTP. ATP + UDP <=> ADP + UTP (R00156, EC 2.7.4.6). Catalysed by nucleoside-diphosphate kinase: CP976_15200.
Step 3: UTP => CTP. ATP + UTP + Ammonia <=> ADP + Orthophosphate + CTP (R00571, EC 6.3.4.2). Catalysed by CTP synthase: CP976_10050. Alternatively: ATP + UTP + L-Glutamine + H2O <=> ADP + Orthophosphate + CTP + L-Glutamate (R00573, EC 6.3.4.2). Catalysed by CTP synthase: CP976_10050.
Step 4: CTP <=> CDP. ATP + CDP <=> ADP + CTP (R00570, EC 2.7.4.6). Catalysed by nucleoside-diphosphate kinase: CP976_15200.

Adenine ribonucleotide degradation, AMP => Urate (module M00958, complete in this genome):
Step 1: AMP => IMP. Reaction R00181. No gene is listed for this step.
Step 2: IMP => Inosine. IMP + H2O <=> Inosine + Orthophosphate (R01126, EC 3.1.3.5). Catalysed by 5'-nucleotidase: CP976_02495, CP976_20585; 5'-nucleotidase: CP976_16565.
Step 3: From the substrate of step 1: AMP => Adenosine. AMP + H2O <=> Adenosine + Orthophosphate (R00183, EC 3.1.3.5). Catalysed by 5'-nucleotidase: CP976_02495, CP976_20585; 5'-nucleotidase: CP976_16565.
Step 4: Adenosine => Inosine. Adenosine + H2O <=> Inosine + Ammonia (R01560, EC 3.5.4.4). Catalysed by adenosine deaminase: CP976_00890, CP976_25885, CP976_27195; purine-nucleoside/S-methyl-5'-thioadenosine phosphorylase / adenosine deaminase: pgeF (CP976_12045).
Step 5: Inosine <=> Hypoxanthine. Inosine + Orthophosphate <=> Hypoxanthine + alpha-D-Ribose 1-phosphate (R01863, EC 2.4.2.1). Catalysed by purine-nucleoside phosphorylase: CP976_27290; purine-nucleoside phosphorylase: deoD (CP976_02520); purine-nucleoside/S-methyl-5'-thioadenosine phosphorylase / adenosine deaminase: pgeF.
Step 6: Hypoxanthine => Xanthine. Hypoxanthine + NAD+ + H2O <=> Xanthine + NADH + H+ (R01768, EC 1.17.1.4). Catalysed by xanthine dehydrogenase YagR molybdenum-binding subunit: CP976_02915, CP976_03300, CP976_03405, CP976_23240, CP976_35815, CP976_39790; xanthine dehydrogenase YagS FAD-binding subunit: CP976_02920, CP976_03305, CP976_03410, CP976_23235, CP976_35810, CP976_39795; xanthine dehydrogenase YagT iron-sulfur-binding subunit: CP976_02925, CP976_03310, CP976_03415, CP976_23230, CP976_35805, CP976_39800.
Step 7: Xanthine => Urate. Xanthine + NAD+ + H2O <=> Urate + NADH + H+ (R02103, EC 1.17.1.4). Catalysed by xanthine dehydrogenase YagR molybdenum-binding subunit: CP976_02915, CP976_03300, CP976_03405, CP976_23240, CP976_35815, CP976_39790; xanthine dehydrogenase YagS FAD-binding subunit: CP976_02920, CP976_03305, CP976_03410, CP976_23235, CP976_35810, CP976_39795; xanthine dehydrogenase YagT iron-sulfur-binding subunit: CP976_02925, CP976_03310, CP976_03415, CP976_23230, CP976_35805, CP976_39800.

Adenine ribonucleotide biosynthesis, IMP => ADP,ATP (module M00049, complete in this genome):
Step 1: IMP => N6-(1,2-Dicarboxyethyl)-AMP. GTP + IMP + L-Aspartate <=> GDP + Orthophosphate + N6-(1,2-Dicarboxyethyl)-AMP (R01135, EC 6.3.4.4). Catalysed by adenylosuccinate synthase: CP976_23630.
Step 2: N6-(1,2-Dicarboxyethyl)-AMP => AMP. N6-(1,2-Dicarboxyethyl)-AMP <=> Fumarate + AMP (R01083, EC 4.3.2.2). Catalysed by adenylosuccinate lyase: CP976_06820.
Step 3: AMP <=> ADP. ATP + AMP <=> 2 ADP (R00127, EC 2.7.4.3). Catalysed by adenylate kinase: CP976_26135.
Step 4: ADP <=> ATP. ATP + NDP <=> ADP + Nucleoside triphosphate (R00331, EC 2.7.4.6). Catalysed by nucleoside-diphosphate kinase: CP976_15200.

Guanine ribonucleotide degradation, GMP => Urate (module M00959, partly present):
Step 1: GMP => Guanosine. GMP + H2O <=> Guanosine + Orthophosphate (R01227, EC 3.1.3.5). Catalysed by 5'-nucleotidase: CP976_02495, CP976_20585; 5'-nucleotidase: CP976_16565.
Step 2: Guanosine <=> Guanine. Guanosine + Orthophosphate <=> Guanine + alpha-D-Ribose 1-phosphate (R02147, EC 2.4.2.1). Catalysed by purine-nucleoside phosphorylase: CP976_27290; purine-nucleoside phosphorylase: deoD; purine-nucleoside/S-methyl-5'-thioadenosine phosphorylase / adenosine deaminase: pgeF.
Step 3: Guanine => Xanthine. Reaction R01676. No gene is listed for this step.
Step 4: Xanthine => Urate. Reaction R02103 (CP976_02915, CP976_03300, CP976_03405, CP976_23240, CP976_35815, CP976_39790, CP976_02920, CP976_03305, CP976_03410, CP976_23235, CP976_35810, CP976_39795, CP976_02925, CP976_03310, CP976_03415, CP976_23230, CP976_35805, CP976_39800), as in step 7 of module M00958.

Further reactions:
Adenine <=> AMP. AMP + Diphosphate <=> Adenine + 5-Phospho-alpha-D-ribose 1-diphosphate (R00190, EC 2.4.2.7). Catalysed by adenine phosphoribosyltransferase: CP976_08515.
Adenine => Hypoxanthine. Adenine + H2O <=> Hypoxanthine + Ammonia (R01244, EC 3.5.4.2). Catalysed by adenine deaminase: CP976_14855.
Hypoxanthine => IMP. IMP + Diphosphate <=> Hypoxanthine + 5-Phospho-alpha-D-ribose 1-diphosphate (R01132, EC 2.4.2.8). Catalysed by hypoxanthine phosphoribosyltransferase: hpt (CP976_24370).
GMP => IMP. IMP + Ammonia + NADP+ <=> GMP + NADPH + H+ (R01134, EC 1.7.1.7). Catalysed by GMP reductase: CP976_08275.
dGTP => Deoxyguanosine. dGTP + H2O <=> Deoxyguanosine + Triphosphate (R01856, EC 3.1.5.1). Catalysed by dGTPase: CP976_14390.
dGMP => Deoxyguanosine. dGMP + H2O <=> Deoxyguanosine + Orthophosphate (R01968, EC 3.1.3.5). Catalysed by 5'-nucleotidase: CP976_02495, CP976_20585; 5'-nucleotidase: CP976_16565.
Deoxyguanosine <=> Guanine. Deoxyguanosine + Orthophosphate <=> Guanine + 2-Deoxy-D-ribose 1-phosphate (R01969, EC 2.4.2.1). Catalysed by purine-nucleoside phosphorylase: CP976_27290; purine-nucleoside phosphorylase: deoD.
Guanine => GMP. GMP + Diphosphate <=> Guanine + 5-Phospho-alpha-D-ribose 1-diphosphate (R01229, EC 2.4.2.8). Catalysed by hypoxanthine phosphoribosyltransferase: hpt.
dGMP <=> dGDP. ATP + dGMP <=> ADP + dGDP (R02090, EC 2.7.4.8). Catalysed by guanylate kinase: CP976_08335, CP976_16905.
Cytosine => Uracil. Cytosine + H2O <=> Uracil + Ammonia (R00974, EC 3.5.4.1). Catalysed by cytosine/creatinine deaminase: CP976_25850.
Uracil => UMP. UMP + Diphosphate <=> Uracil + 5-Phospho-alpha-D-ribose 1-diphosphate (R00966, EC 2.4.2.9). Catalysed by uracil phosphoribosyltransferase: CP976_21325; pyrimidine operon attenuation protein / uracil phosphoribosyltransferase: pyrR (CP976_08380).
UMP => Uridine. UMP + H2O <=> Uridine + Orthophosphate (R00963, EC 3.1.3.5). Catalysed by 5'-nucleotidase: CP976_02495, CP976_20585; 5'-nucleotidase: CP976_16565.
Uridine => UMP. ATP + Uridine <=> ADP + UMP (R00964, EC 2.7.1.48). Catalysed by uridine kinase: CP976_27235.
Uridine => UMP. GTP + Uridine <=> GDP + UMP (R00968, EC 2.7.1.48). Catalysed by uridine kinase: CP976_27235.
CMP => Cytidine. CMP + H2O <=> Cytidine + Orthophosphate (R00511, EC 3.1.3.5). Catalysed by 5'-nucleotidase: CP976_02495, CP976_20585; 5'-nucleotidase: CP976_16565.
Cytidine => CMP. ATP + Cytidine <=> ADP + CMP (R00513, EC 2.7.1.48). Catalysed by uridine kinase: CP976_27235.
CMP <=> CDP. ATP + CMP <=> ADP + CDP (R00512, EC 2.7.4.25). Catalysed by CMP/dCMP kinase: CP976_09985.
Cytidine => CMP. GTP + Cytidine <=> GDP + CMP (R00517, EC 2.7.1.48). Catalysed by uridine kinase: CP976_27235.
Cytidine => Uridine. Cytidine + H2O <=> Uridine + Ammonia (R01878, EC 3.5.4.5). Catalysed by cytidine deaminase: CP976_27145.
dUMP => dUDP. ATP + dUMP <=> ADP + dUDP (R02098, EC 2.7.4.9). Catalysed by dTMP kinase: CP976_24000.
dUMP => Deoxyuridine. dUMP + H2O <=> Deoxyuridine + Orthophosphate (R02102, EC 3.1.3.5). Catalysed by 5'-nucleotidase: CP976_02495, CP976_20585; 5'-nucleotidase: CP976_16565.
Deoxyuridine => dUMP. ATP + Deoxyuridine <=> ADP + dUMP (R02099, EC 2.7.1.21). Catalysed by thymidine kinase: CP976_32070.
dCMP => Deoxycytidine. dCMP + H2O <=> Deoxycytidine + Orthophosphate (R01664, EC 3.1.3.5). Catalysed by 5'-nucleotidase: CP976_02495, CP976_20585; 5'-nucleotidase: CP976_16565.
dCMP <=> dCDP. ATP + dCMP <=> ADP + dCDP (R01665, EC 2.7.4.25). Catalysed by CMP/dCMP kinase: CP976_09985.
Deoxycytidine => Deoxyuridine. Deoxycytidine + H2O <=> Deoxyuridine + Ammonia (R02485, EC 3.5.4.5). Catalysed by cytidine deaminase: CP976_27145.
dCTP => dUTP. dCTP + H2O <=> dUTP + Ammonia (R02325, EC 3.5.4.13). Catalysed by dCTP deaminase: CP976_23330.
dTMP => Thymidine. dTMP + H2O <=> Thymidine + Orthophosphate (R01569, EC 3.1.3.5). Catalysed by 5'-nucleotidase: CP976_02495, CP976_20585; 5'-nucleotidase: CP976_16565.
Thymidine => dTMP. ATP + Thymidine <=> ADP + dTMP (R01567, EC 2.7.1.21). Catalysed by thymidine kinase: CP976_32070.
Thymidine <=> Thymine. Thymidine + Orthophosphate <=> Thymine + 2-Deoxy-D-ribose 1-phosphate (R01570, EC 2.4.2.4). Catalysed by thymidine phosphorylase: CP976_27150.
dTTP => dTMP. dTTP + H2O <=> dTMP + Diphosphate (R11323, EC 3.6.1.-). Catalysed by nucleoside triphosphate pyrophosphatase: CP976_27320.
Adenosine <=> AMP. ATP + Adenosine <=> ADP + AMP (R00185, EC 2.7.1.20). Catalysed by adenosine kinase: CP976_12465.
Adenosine <=> Adenine. Adenosine + Orthophosphate <=> Adenine + alpha-D-Ribose 1-phosphate (R01561, EC 2.4.2.1). Catalysed by purine-nucleoside phosphorylase: CP976_27290; purine-nucleoside phosphorylase: deoD; purine-nucleoside/S-methyl-5'-thioadenosine phosphorylase / adenosine deaminase: pgeF.
Xanthine => Xanthosine 5'-phosphate. Xanthosine 5'-phosphate + Diphosphate <=> Xanthine + 5-Phospho-alpha-D-ribose 1-diphosphate (R02142, EC 2.4.2.8). Catalysed by hypoxanthine phosphoribosyltransferase: hpt.
Xanthosine 5'-phosphate => Xanthosine. Xanthosine 5'-phosphate + H2O <=> Xanthosine + Orthophosphate (R02719, EC 3.1.3.5). Catalysed by 5'-nucleotidase: CP976_02495, CP976_20585; 5'-nucleotidase: CP976_16565.
Xanthosine <=> Xanthine. Xanthosine + Orthophosphate <=> Xanthine + alpha-D-Ribose 1-phosphate (R02297, EC 2.4.2.1). Catalysed by purine-nucleoside phosphorylase: CP976_27290; purine-nucleoside phosphorylase: deoD.
UTP => UMP. UTP + H2O <=> UMP + Diphosphate (R00662, EC 3.6.1.-). Catalysed by nucleoside triphosphate pyrophosphatase: CP976_27320.
CTP => CMP. CTP + H2O <=> CMP + Diphosphate (R00515, EC 3.6.1.-). Catalysed by nucleoside triphosphate pyrophosphatase: CP976_27320.
XTP => Xanthosine 5'-phosphate. XTP + H2O <=> Xanthosine 5'-phosphate + Diphosphate (R02720, EC 3.6.1.66). Catalysed by XTP/dITP diphosphohydrolase: rdgB (CP976_16805).
dIDP <=> dITP. ATP + dIDP <=> ADP + dITP (R03530, EC 2.7.4.6). Catalysed by nucleoside-diphosphate kinase: CP976_15200.
dITP => 2'-Deoxyinosine 5'-phosphate. dITP + H2O <=> 2'-Deoxyinosine 5'-phosphate + Diphosphate (R03531, EC 3.6.1.66). Catalysed by XTP/dITP diphosphohydrolase: rdgB.
2'-Deoxyinosine 5'-phosphate => Deoxyinosine. 2'-Deoxyinosine 5'-phosphate + H2O <=> Deoxyinosine + Orthophosphate (R12958, EC 3.1.3.5). Catalysed by 5'-nucleotidase: CP976_02495, CP976_20585; 5'-nucleotidase: CP976_16565.
Deoxyinosine <=> Hypoxanthine. Deoxyinosine + Orthophosphate <=> Hypoxanthine + 2-Deoxy-D-ribose 1-phosphate (R02748, EC 2.4.2.1). Catalysed by purine-nucleoside phosphorylase: CP976_27290; purine-nucleoside phosphorylase: deoD.
IDP <=> ITP. ATP + IDP <=> ADP + ITP (R00722, EC 2.7.4.6). Catalysed by nucleoside-diphosphate kinase: CP976_15200.
dAMP <=> dADP. ATP + dAMP <=> ADP + dADP (R01547, EC 2.7.4.3). Catalysed by adenylate kinase: CP976_26135.
dAMP => Deoxyadenosine. dAMP + H2O <=> Deoxyadenosine + Orthophosphate (R02088, EC 3.1.3.5). Catalysed by 5'-nucleotidase: CP976_02495, CP976_20585; 5'-nucleotidase: CP976_16565.
Deoxyadenosine => Deoxyinosine. Deoxyadenosine + H2O <=> Deoxyinosine + Ammonia (R02556, EC 3.5.4.4). Catalysed by adenosine deaminase: CP976_00890, CP976_25885, CP976_27195.
Deoxyadenosine <=> Adenine. Deoxyadenosine + Orthophosphate <=> Adenine + 2-Deoxy-D-ribose 1-phosphate (R02557, EC 2.4.2.1). Catalysed by purine-nucleoside phosphorylase: CP976_27290; purine-nucleoside phosphorylase: deoD.

Modules complete in this genome:
Adenine ribonucleotide biosynthesis, IMP => ADP,ATP (M00049)
Guanine ribonucleotide biosynthesis, IMP => GDP,GTP (M00050)
Pyrimidine ribonucleotide biosynthesis, UMP => UDP/UTP,CDP/CTP (M00052)
Deoxyribonucleotide biosynthesis, ADP/GDP/CDP/UDP => dATP/dGTP/dCTP/dUTP (M00053)
Pyrimidine deoxyribonucleotide biosynthesis, UDP => dTTP (M00938)
Adenine ribonucleotide degradation, AMP => Urate (M00958)
